Microbial metabolism in diverse environments - Leuconostoc gelidum JB7
KEGG pathway lge01120
Organism: Leuconostoc gelidum JB7 (Prokaryotes > Bacteria > Bacilli > Leuconostoc)
Projected from a reference pathway through KEGG orthologs, so not all of it need apply to this organism.
Class: Pathway map

Pentose phosphate pathway, oxidative phase, glucose-6P => ribulose-5P (module M00006, complete in this genome)
Step 1: beta-D-Glucose 6-phosphate <=> D-Glucono-1,5-lactone 6-phosphate. beta-D-Glucose 6-phosphate + NADP+ <=> D-Glucono-1,5-lactone 6-phosphate + NADPH + H+ (R02736, EC 1.1.1.363, 1.1.1.49). Catalysed by glucose-6-phosphate 1-dehydrogenase: C269_00775. Alternatively: beta-D-Glucose 6-phosphate + NAD+ <=> D-Glucono-1,5-lactone 6-phosphate + NADH + H+ (R10907, EC 1.1.1.363). Catalysed by glucose-6-phosphate 1-dehydrogenase: C269_00775.
Step 2: D-Glucono-1,5-lactone 6-phosphate <=> 6-Phospho-D-gluconate. D-Glucono-1,5-lactone 6-phosphate + H2O <=> 6-Phospho-D-gluconate (R02035, EC 3.1.1.31). Catalysed by 6-phosphogluconolactonase: C269_00285, C269_03965.
Step 3: 6-Phospho-D-gluconate <=> D-Ribulose 5-phosphate. 6-Phospho-D-gluconate + NADP+ <=> D-Ribulose 5-phosphate + CO2 + NADPH + H+ (R01528, EC 1.1.1.44). Catalysed by 6-phosphogluconate dehydrogenase: C269_04590, C269_06710. Alternatively: 6-Phospho-D-gluconate + NAD+ <=> D-Ribulose 5-phosphate + CO2 + NADH + H+ (R10221, EC 1.1.1.343). Catalysed by 6-phosphogluconate dehydrogenase: C269_04590, C269_06710.

Phosphate acetyltransferase-acetate kinase pathway, acetyl-CoA => acetate (module M00579, complete in this genome)
Step 1: Acetyl-CoA <=> Acetyl phosphate. Acetyl-CoA + Orthophosphate <=> CoA + Acetyl phosphate (R00230, EC 2.3.1.8). Catalysed by phosphate acetyltransferase: C269_06235.
Step 2: Acetyl phosphate <=> Acetate. ATP + Acetate <=> ADP + Acetyl phosphate (R00315, EC 2.7.2.1). Catalysed by acetate kinase: C269_05385, C269_07710.

Pentose phosphate pathway (Pentose phosphate cycle) (module M00004, partly present)
Step 1: beta-D-Glucose 6-phosphate <=> D-Glucono-1,5-lactone 6-phosphate. Reaction R02736 (C269_00775), as in step 1 of module M00006. Alternatively: Reaction R10907 (C269_00775), as in step 1 of module M00006.
Step 2: D-Glucono-1,5-lactone 6-phosphate <=> 6-Phospho-D-gluconate. Reaction R02035 (C269_00285, C269_03965), as in step 2 of module M00006.
Step 3: 6-Phospho-D-gluconate <=> D-Ribulose 5-phosphate. Reaction R01528 (C269_04590, C269_06710), as in step 3 of module M00006. Alternatively: Reaction R10221 (C269_04590, C269_06710), as in step 3 of module M00006.
Step 4: D-Ribulose 5-phosphate <=> D-Xylulose 5-phosphate (R01529, EC 5.1.3.1). Catalysed by ribulose-phosphate 3-epimerase: C269_06390.
Step 5: From the product of step 3: D-Ribulose 5-phosphate <=> D-Ribose 5-phosphate. D-Ribose 5-phosphate <=> D-Ribulose 5-phosphate (R01056, EC 5.3.1.6). Catalysed by ribose 5-phosphate isomerase A: C269_00120, C269_01290, C269_06120.
Step 6: D-Ribose 5-phosphate + D-Xylulose 5-phosphate <=> Sedoheptulose 7-phosphate + D-Glyceraldehyde 3-phosphate. Sedoheptulose 7-phosphate + D-Glyceraldehyde 3-phosphate <=> D-Ribose 5-phosphate + D-Xylulose 5-phosphate (R01641, EC 2.2.1.1). Catalysed by transketolase: C269_05535.
Step 7: Sedoheptulose 7-phosphate + D-Glyceraldehyde 3-phosphate <=> D-Erythrose 4-phosphate + D-Fructose 6-phosphate. Reaction R08575. No gene is listed for this step.
Step 8: D-Erythrose 4-phosphate + D-Xylulose 5-phosphate <=> D-Fructose 6-phosphate + D-Glyceraldehyde 3-phosphate. D-Fructose 6-phosphate + D-Glyceraldehyde 3-phosphate <=> D-Erythrose 4-phosphate + D-Xylulose 5-phosphate (R01067, EC 2.2.1.1). Catalysed by transketolase: C269_05535.
Step 9: D-Fructose 6-phosphate <=> alpha-D-Glucose 6-phosphate. alpha-D-Glucose 6-phosphate <=> D-Fructose 6-phosphate (R13199, EC 5.3.1.9). Catalysed by glucose-6-phosphate isomerase: C269_07755.
Step 10: alpha-D-Glucose 6-phosphate <=> beta-D-Glucose 6-phosphate (R02739, EC 5.3.1.9). Catalysed by glucose-6-phosphate isomerase: C269_07755.

Reductive pentose phosphate cycle (Calvin cycle) (module M00165, partly present)
Step 1: CO2 + D-Ribulose 1,5-bisphosphate <=> 3-Phospho-D-glycerate. Reaction R00024. No gene is listed for this step.
Step 2: 3-Phospho-D-glycerate <=> 3-Phospho-D-glyceroyl phosphate. ATP + 3-Phospho-D-glycerate <=> ADP + 3-Phospho-D-glyceroyl phosphate (R01512, EC 2.7.2.3). Catalysed by phosphoglycerate kinase: C269_08370.
Step 3: 3-Phospho-D-glyceroyl phosphate <=> D-Glyceraldehyde 3-phosphate. D-Glyceraldehyde 3-phosphate + Orthophosphate + NAD+ <=> 3-Phospho-D-glyceroyl phosphate + NADH + H+ (R01061, EC 1.2.1.12). Catalysed by glyceraldehyde 3-phosphate dehydrogenase (phosphorylating): C269_07520.
Step 4: D-Glyceraldehyde 3-phosphate <=> Glycerone phosphate (R01015, EC 5.3.1.1). Catalysed by triosephosphate isomerase (TIM): C269_02255, tpiA (C269_08030).
Step 5: D-Glyceraldehyde 3-phosphate + Glycerone phosphate <=> D-Fructose 1,6-bisphosphate. D-Fructose 1,6-bisphosphate <=> Glycerone phosphate + D-Glyceraldehyde 3-phosphate (R01068, EC 4.1.2.13). Catalysed by fructose-bisphosphate aldolase, class II: C269_01260.
Step 6: D-Fructose 1,6-bisphosphate <=> D-Fructose 6-phosphate. Reaction R00762. No gene is listed for this step.
Step 7: D-Fructose 6-phosphate + D-Glyceraldehyde 3-phosphate <=> D-Erythrose 4-phosphate + D-Xylulose 5-phosphate. Reaction R01067 (C269_05535), as in step 8 of module M00004.
Step 8: D-Erythrose 4-phosphate + Glycerone phosphate <=> Sedoheptulose 1,7-bisphosphate. Sedoheptulose 1,7-bisphosphate <=> Glycerone phosphate + D-Erythrose 4-phosphate (R01829, EC 4.1.2.13). Catalysed by fructose-bisphosphate aldolase, class II: C269_01260.
Step 9: From the product of step 7: D-Erythrose 4-phosphate + D-Fructose 6-phosphate <=> Sedoheptulose 7-phosphate + D-Glyceraldehyde 3-phosphate. Reaction R08575. No gene is listed for this step.
Step 10: From the product of step 8: Sedoheptulose 1,7-bisphosphate <=> Sedoheptulose 7-phosphate. Reaction R01845. No gene is listed for this step.
Step 11: Sedoheptulose 7-phosphate + D-Glyceraldehyde 3-phosphate <=> D-Ribose 5-phosphate + D-Xylulose 5-phosphate. Reaction R01641 (C269_05535), as in step 6 of module M00004.
Step 12: D-Ribose 5-phosphate <=> D-Ribulose 5-phosphate. Reaction R01056 (C269_00120, C269_01290, C269_06120), as in step 5 of module M00004.
Step 13: From the product of step 11: D-Xylulose 5-phosphate <=> D-Ribulose 5-phosphate. Reaction R01529 (C269_06390), as in step 4 of module M00004.
Step 14: D-Ribulose 5-phosphate <=> D-Ribulose 1,5-bisphosphate. Reaction R01523. No gene is listed for this step.

Ascorbate degradation, ascorbate => D-xylulose-5P (module M00550, partly present)
Step 1: Ascorbate <=> L-Ascorbate 6-phosphate. Protein N(pi)-phospho-L-histidine + Ascorbate <=> Protein histidine + L-Ascorbate 6-phosphate (R07671, EC 2.7.1.194). Catalysed by ascorbate PTS system EIIB component: C269_08585; ascorbate PTS system EIIC component: ulaA (C269_08590).
Step 2: L-Ascorbate 6-phosphate <=> 3-Dehydro-L-gulonate 6-phosphate. L-Ascorbate 6-phosphate + H2O <=> 3-Dehydro-L-gulonate 6-phosphate (R07677, EC 3.1.1.-). Catalysed by L-ascorbate 6-phosphate lactonase: C269_08600.
Step 3: 3-Dehydro-L-gulonate 6-phosphate <=> L-Xylulose 5-phosphate. 3-Dehydro-L-gulonate 6-phosphate + H+ <=> L-Xylulose 5-phosphate + CO2 (R07125, EC 4.1.1.85). Catalysed by 3-dehydro-L-gulonate-6-phosphate decarboxylase: ulaD (C269_08580).
Step 4: L-Xylulose 5-phosphate <=> L-Ribulose 5-phosphate. L-Ribulose 5-phosphate <=> L-Xylulose 5-phosphate (R03244, EC 5.1.3.22). Catalysed by L-ribulose-5-phosphate 3-epimerase: C269_08575.
Step 5: L-Ribulose 5-phosphate <=> D-Xylulose 5-phosphate (R05850, EC 5.1.3.4). Catalysed by L-ribulose-5-phosphate 4-epimerase: araD (C269_01280), araD (C269_08570).

Further reactions
- Acetyl-CoA <=> Malonyl-CoA. ATP + Acetyl-CoA + HCO3- <=> ADP + Orthophosphate + Malonyl-CoA (R00742, EC 6.4.1.2). Catalysed by acetyl-CoA carboxylase, biotin carboxylase subunit: C269_07460; acetyl-CoA carboxylase carboxyl transferase subunit alpha: C269_07450; acetyl-CoA carboxylase carboxyl transferase subunit beta: C269_07455; acetyl-CoA carboxylase biotin carboxyl carrier protein: C269_07470.
- Acetoacetyl-CoA <=> Acetyl-CoA. 2 Acetyl-CoA <=> CoA + Acetoacetyl-CoA (R00238, EC 2.3.1.9). Catalysed by acetyl-CoA C-acetyltransferase: C269_01025.
- 2-Hydroxymuconate <=> gamma-Oxalocrotonate (R03966, EC 5.3.2.6). Catalysed by 4-oxalocrotonate tautomerase: C269_03760.
- Acetaldehyde <=> Acetyl-CoA. Acetaldehyde + CoA + NAD+ <=> Acetyl-CoA + NADH + H+ (R00228, EC 1.2.1.10). Catalysed by acetaldehyde dehydrogenase / alcohol dehydrogenase: C269_00950.
- 2-Hydroxy-5-methyl-cis,cis-muconate <=> 2-Oxo-5-methyl-cis-muconate (R05389, EC 5.3.2.6). Catalysed by 4-oxalocrotonate tautomerase: C269_03760.
- Phosphoenolpyruvate <=> Oxaloacetate. Orthophosphate + Oxaloacetate <=> H2O + Phosphoenolpyruvate + CO2 (R00345, EC 4.1.1.31). Catalysed by phosphoenolpyruvate carboxylase: C269_02420.
- 5-Oxopentanoate <=> Glutarate. 5-Oxopentanoate + NAD+ + H2O <=> Glutarate + NADH + H+ (R02401, EC 1.2.1.20). Catalysed by succinate-semialdehyde dehydrogenase / glutarate-semialdehyde dehydrogenase: C269_02855.
- Glycine <=> L-Serine. 5,10-Methylenetetrahydrofolate + Glycine + H2O <=> Tetrahydrofolate + L-Serine (R00945, EC 2.1.2.1). Catalysed by glycine hydroxymethyltransferase: glyA (C269_05410).
- 2-Phospho-D-glycerate <=> Phosphoenolpyruvate. 2-Phospho-D-glycerate <=> Phosphoenolpyruvate + H2O (R00658, EC 4.2.1.11). Catalysed by enolase 1/2/3: eno (C269_08000).
- Formate + Tetrahydrofolate <=> 10-Formyltetrahydrofolate. Tetrahydrofolate + Formate + ATP <=> ADP + Orthophosphate + 10-Formyltetrahydrofolate (R00943, EC 6.3.4.3). Catalysed by formate--tetrahydrofolate ligase: C269_05965.
- 10-Formyltetrahydrofolate <=> 5,10-Methenyltetrahydrofolate. 5,10-Methenyltetrahydrofolate + H2O <=> 10-Formyltetrahydrofolate + H+ (R01655, EC 3.5.4.9). Catalysed by methylenetetrahydrofolate dehydrogenase (NADP+) / methenyltetrahydrofolate cyclohydrolase: C269_02715.
- 5,10-Methenyltetrahydrofolate <=> 5,10-Methylenetetrahydrofolate. 5,10-Methylenetetrahydrofolate + NADP+ <=> 5,10-Methenyltetrahydrofolate + NADPH (R01220, EC 1.5.1.5). Catalysed by methylenetetrahydrofolate dehydrogenase (NADP+) / methenyltetrahydrofolate cyclohydrolase: C269_02715.
- 5,10-Methylenetetrahydrofolate <=> 5-Methyltetrahydrofolate. 5-Methyltetrahydrofolate + NAD+ <=> 5,10-Methylenetetrahydrofolate + NADH + H+ (R07168, EC 1.5.1.54). Catalysed by methylenetetrahydrofolate reductase (NADH): C269_06250.
- L-Aspartate <=> 4-Phospho-L-aspartate. ATP + L-Aspartate <=> ADP + 4-Phospho-L-aspartate (R00480, EC 2.7.2.4). Catalysed by aspartate kinase: C269_05430.
- 4-Phospho-L-aspartate <=> L-Aspartate 4-semialdehyde. L-Aspartate 4-semialdehyde + Orthophosphate + NADP+ <=> 4-Phospho-L-aspartate + NADPH + H+ (R02291, EC 1.2.1.11). Catalysed by aspartate-semialdehyde dehydrogenase: C269_01045.
- 2-Dehydro-3-deoxy-D-gluconate <=> 2-Dehydro-3-deoxy-6-phospho-D-gluconate. ATP + 2-Dehydro-3-deoxy-D-gluconate <=> ADP + 2-Dehydro-3-deoxy-6-phospho-D-gluconate (R01541, EC 2.7.1.45). Catalysed by 2-dehydro-3-deoxygluconokinase: C269_06820.
- Thiosulfate <=> Tetrathionate. 2 Thiosulfate + Decylubiquinone <=> Tetrathionate + Decylubiquinol (R07177, EC 1.8.5.2). Catalysed by thiosulfate dehydrogenase (quinone) large subunit: C269_05400.
- Acetaldehyde <=> Acetate. Acetaldehyde + NAD+ + H2O <=> Acetate + NADH + H+ (R00710, EC 1.2.1.3). Catalysed by aldehyde dehydrogenase (NAD+): C269_04715.
- Pyruvate <=> Phosphoenolpyruvate. ATP + Pyruvate <=> ADP + Phosphoenolpyruvate (R00200, EC 2.7.1.40). Catalysed by pyruvate kinase: C269_05475.
- Pyruvate <=> Acetyl-CoA. Pyruvate + CoA + NAD+ <=> Acetyl-CoA + CO2 + NADH + H+ (R00209, EC 1.2.1.104). Catalysed by pyruvate dehydrogenase E1 component subunit alpha: C269_06895; pyruvate dehydrogenase E1 component subunit beta: C269_06890; dihydrolipoyl dehydrogenase: C269_06880; pyruvate dehydrogenase E2 component (dihydrolipoyllysine-residue acetyltransferase): C269_06885.
- Succinate semialdehyde <=> Succinate. Succinate semialdehyde + NAD+ + H2O <=> Succinate + NADH + H+ (R00713, EC 1.2.1.16). Catalysed by succinate-semialdehyde dehydrogenase / glutarate-semialdehyde dehydrogenase: C269_02855.
- Succinate semialdehyde <=> Succinate. Succinate semialdehyde + NADP+ + H2O <=> Succinate + NADPH + H+ (R00714, EC 1.2.1.16, 1.2.1.79). Catalysed by succinate-semialdehyde dehydrogenase / glutarate-semialdehyde dehydrogenase: C269_02855.
- 2-Oxoglutarate <=> Succinyl-CoA. 2-Oxoglutarate + CoA + NAD+ <=> Succinyl-CoA + CO2 + NADH + H+ (R08549, EC 1.2.1.105). Catalysed by dihydrolipoyl dehydrogenase: C269_06880.
- 3-Phospho-D-glycerate <=> 3-Phosphonooxypyruvate. 3-Phospho-D-glycerate + NAD+ <=> 3-Phosphonooxypyruvate + NADH + H+ (R01513, EC 1.1.1.95). Catalysed by D-3-phosphoglycerate dehydrogenase / 2-oxoglutarate reductase: C269_00305, C269_06210, C269_06815, C269_07255.
- D-Fructose 6-phosphate <=> D-Erythrose 4-phosphate. D-Fructose 6-phosphate + Orthophosphate <=> Acetyl phosphate + D-Erythrose 4-phosphate + H2O (R00761, EC 4.1.2.22). Catalysed by xylulose-5-phosphate/fructose-6-phosphate phosphoketolase: C269_01165, C269_01425.
- D-Ribose 5-phosphate <=> 5-Phospho-alpha-D-ribose 1-diphosphate. ATP + D-Ribose 5-phosphate <=> AMP + 5-Phospho-alpha-D-ribose 1-diphosphate (R01049, EC 2.7.6.1). Catalysed by ribose-phosphate pyrophosphokinase: C269_01445, C269_05835.
- L-Serine <=> O-Acetyl-L-serine. L-Serine + Acetyl-CoA <=> O-Acetyl-L-serine + CoA (R00586, EC 2.3.1.30). Catalysed by serine O-acetyltransferase: C269_00690.
- Hydrogen sulfide + O-Acetyl-L-serine <=> Acetate + L-Cysteine. O-Acetyl-L-serine + Hydrogen sulfide <=> L-Cysteine + Acetate (R00897, EC 2.5.1.47). Catalysed by cysteine synthase: C269_00680.
- L-Serine <=> 5,10-Methylenetetrahydromethanopterin. L-Serine + 5,6,7,8-Tetrahydromethanopterin <=> 5,10-Methylenetetrahydromethanopterin + Glycine + H2O (R09099, EC 2.1.2.1). Catalysed by glycine hydroxymethyltransferase: glyA.
- 2-Phospho-D-glycerate <=> 3-Phospho-D-glycerate (R01518, EC 5.4.2.11). Catalysed by 2,3-bisphosphoglycerate-dependent phosphoglycerate mutase: C269_05435, C269_06590, C269_08060.
- alpha-D-Glucose 6-phosphate <=> beta-D-Fructose 6-phosphate (R02740, EC 5.3.1.9). Catalysed by glucose-6-phosphate isomerase: C269_07755.
- D-Gluconic acid <=> 6-Phospho-D-gluconate. ATP + D-Gluconic acid <=> ADP + 6-Phospho-D-gluconate (R01737, EC 2.7.1.12). Catalysed by gluconokinase: C269_06705.
- 2-Dehydro-3-deoxy-D-gluconate <=> (4S)-4,6-Dihydroxy-2,5-dioxohexanoate. 2-Dehydro-3-deoxy-D-gluconate + NAD+ <=> (4S)-4,6-Dihydroxy-2,5-dioxohexanoate + NADH + H+ (R01542, EC 1.1.1.127). Catalysed by 2-dehydro-3-deoxy-D-gluconate 5-dehydrogenase: C269_00300, C269_04885.
- L-Aspartate 4-semialdehyde <=> (2S,4S)-4-Hydroxy-2,3,4,5-tetrahydrodipicolinate. L-Aspartate 4-semialdehyde + Pyruvate <=> (2S,4S)-4-Hydroxy-2,3,4,5-tetrahydrodipicolinate + H2O (R10147, EC 4.3.3.7). Catalysed by 4-hydroxy-tetrahydrodipicolinate synthase: C269_03610.
- Ammonia <=> L-Glutamine. ATP + L-Glutamate + Ammonia <=> ADP + Orthophosphate + L-Glutamine (R00253, EC 6.3.1.2). Catalysed by glutamine synthetase: C269_03750.
- 3'-Phosphoadenylyl sulfate <=> Adenylyl sulfate. 3'-Phosphoadenylyl sulfate + H2O <=> Adenylyl sulfate + Orthophosphate (R00508, EC 3.1.3.7). Catalysed by bifunctional oligoribonuclease and PAP phosphatase NrnA: C269_03215.
- O-Succinyl-L-homoserine + Hydrogen sulfide <=> L-Homocysteine + Succinate (R01288, EC 2.5.1.48). Catalysed by cystathionine gamma-synthase: C269_01835.
- D-Glucose 1-phosphate <=> UDP-glucose. UTP + D-Glucose 1-phosphate <=> Diphosphate + UDP-glucose (R00289, EC 2.7.7.9). Catalysed by UTP--glucose-1-phosphate uridylyltransferase: C269_03175.
- (R)-Lactate <=> Pyruvate. (R)-Lactate + NAD+ <=> Pyruvate + NADH + H+ (R00704, EC 1.1.1.28). Catalysed by D-lactate dehydrogenase (quinone): C269_08765; D-lactate dehydrogenase: C269_00240, C269_00480, C269_07065.
- Ethanol <=> Acetaldehyde. Ethanol + NAD+ <=> Acetaldehyde + NADH + H+ (R00754, EC 1.1.1.1). Catalysed by acetaldehyde dehydrogenase / alcohol dehydrogenase: C269_00950; alcohol dehydrogenase, propanol-preferring: C269_01345.
- D-Fructose 1-phosphate <=> Glycerone phosphate. D-Fructose 1-phosphate <=> Glycerone phosphate + D-Glyceraldehyde (R02568, EC 4.1.2.13). Catalysed by fructose-bisphosphate aldolase, class II: C269_01260.
- alpha-D-Glucose <=> beta-D-Glucose (R01602, EC 5.1.3.3). Catalysed by aldose 1-epimerase: C269_02765.
- beta-D-Glucose <=> beta-D-Glucose 6-phosphate. ATP + beta-D-Glucose <=> ADP + beta-D-Glucose 6-phosphate (R01600, EC 2.7.1.2). Catalysed by glucokinase: C269_03655.
- alpha-D-Glucose <=> alpha-D-Glucose 6-phosphate. ATP + alpha-D-Glucose <=> ADP + alpha-D-Glucose 6-phosphate (R01786, EC 2.7.1.2). Catalysed by glucokinase: C269_03655.
- D-Glucose 1-phosphate <=> alpha-D-Glucose 6-phosphate (R00959, EC 5.4.2.2). Catalysed by phosphoglucomutase: C269_03200.
- Butanal <=> Butanoyl-CoA. Butanal + CoA + NAD+ <=> Butanoyl-CoA + NADH + H+ (R01172, EC 1.2.1.10). Catalysed by acetaldehyde dehydrogenase / alcohol dehydrogenase: C269_00950.
- Benzoyl phosphate <=> Benzoate. Benzoyl phosphate + H2O <=> Benzoate + Orthophosphate (R01421, EC 3.6.1.7). Catalysed by acylphosphatase: C269_07000.
- L-Homoserine <=> O-Phospho-L-homoserine. ATP + L-Homoserine <=> ADP + O-Phospho-L-homoserine (R01771, EC 2.7.1.39). Catalysed by homoserine kinase: C269_05425.
- O-Phospho-L-homoserine <=> L-Threonine. O-Phospho-L-homoserine + H2O <=> L-Threonine + Orthophosphate (R01466, EC 4.2.3.1). Catalysed by threonine synthase: C269_05415.
- L-Homoserine <=> L-Aspartate 4-semialdehyde. L-Homoserine + NAD+ <=> L-Aspartate 4-semialdehyde + NADH + H+ (R01773, EC 1.1.1.3). Catalysed by homoserine dehydrogenase: C269_05420.
- L-Homoserine <=> L-Aspartate 4-semialdehyde. L-Homoserine + NADP+ <=> L-Aspartate 4-semialdehyde + NADPH + H+ (R01775, EC 1.1.1.3). Catalysed by homoserine dehydrogenase: C269_05420.
- L-Homoserine <=> O-Succinyl-L-homoserine. Succinyl-CoA + L-Homoserine <=> CoA + O-Succinyl-L-homoserine (R01777, EC 2.3.1.46). Catalysed by homoserine O-succinyltransferase/O-acetyltransferase: C269_01830.
- (S)-Lactate <=> Pyruvate. (S)-Lactate + NAD+ <=> Pyruvate + NADH + H+ (R00703, EC 1.1.1.27). Catalysed by L-lactate dehydrogenase: C269_08675.
- (S)-Lactate <=> (S)-Malate. (S)-Malate <=> (S)-Lactate + CO2 (R11074, EC 4.1.1.101). Catalysed by malolactic enzyme: C269_04640.
- N-Succinyl-LL-2,6-diaminoheptanedioate <=> LL-2,6-Diaminoheptanedioate. N-Succinyl-LL-2,6-diaminoheptanedioate + H2O <=> Succinate + LL-2,6-Diaminoheptanedioate (R02734, EC 3.5.1.18). Catalysed by succinyl-diaminopimelate desuccinylase: C269_03545.
- meso-2,6-Diaminoheptanedioate <=> L-Lysine. meso-2,6-Diaminoheptanedioate <=> L-Lysine + CO2 (R00451, EC 4.1.1.20). Catalysed by diaminopimelate decarboxylase: C269_03595.
- D-Fructose <=> D-Fructose 1-phosphate. Protein N(pi)-phospho-L-histidine + D-Fructose <=> Protein histidine + D-Fructose 1-phosphate (R03232, EC 2.7.1.202). Catalysed by fructose PTS system EIIBC or EIIC component: C269_03330.
- O-Phospho-L-serine <=> 3-Phosphonooxypyruvate. O-Phospho-L-serine + 2-Oxoglutarate <=> 3-Phosphonooxypyruvate + L-Glutamate (R04173, EC 2.6.1.52). Catalysed by phosphoserine aminotransferase: C269_06215.
- 2,3,4,5-Tetrahydrodipicolinate <=> (2S,4S)-4-Hydroxy-2,3,4,5-tetrahydrodipicolinate. 2,3,4,5-Tetrahydrodipicolinate + NAD+ + H2O <=> (2S,4S)-4-Hydroxy-2,3,4,5-tetrahydrodipicolinate + NADH + H+ (R04198, EC 1.17.1.8). Catalysed by 4-hydroxy-tetrahydrodipicolinate reductase: C269_03615.
- 2,3,4,5-Tetrahydrodipicolinate <=> (2S,4S)-4-Hydroxy-2,3,4,5-tetrahydrodipicolinate. 2,3,4,5-Tetrahydrodipicolinate + NADP+ + H2O <=> (2S,4S)-4-Hydroxy-2,3,4,5-tetrahydrodipicolinate + NADPH + H+ (R04199, EC 1.17.1.8). Catalysed by 4-hydroxy-tetrahydrodipicolinate reductase: C269_03615.
- 2,3,4,5-Tetrahydrodipicolinate <=> N-Succinyl-2-L-amino-6-oxoheptanedioate. Succinyl-CoA + 2,3,4,5-Tetrahydrodipicolinate + H2O <=> CoA + N-Succinyl-2-L-amino-6-oxoheptanedioate (R04365, EC 2.3.1.117). Catalysed by 2,3,4,5-tetrahydropyridine-2,6-dicarboxylate N-succinyltransferase: C269_03600.
- N-Succinyl-LL-2,6-diaminoheptanedioate <=> N-Succinyl-2-L-amino-6-oxoheptanedioate. N-Succinyl-LL-2,6-diaminoheptanedioate + 2-Oxoglutarate <=> N-Succinyl-2-L-amino-6-oxoheptanedioate + L-Glutamate (R04475, EC 2.6.1.17). Catalysed by acetylornithine/N-succinyldiaminopimelate aminotransferase: C269_08850.
- Chloroacetaldehyde <=> Chloroacetic acid. Chloroacetaldehyde + NAD+ + H2O <=> Chloroacetic acid + NADH + H+ (R05286, EC 1.2.1.3). Catalysed by aldehyde dehydrogenase (NAD+): C269_04715.
- trans-3-Chloro-2-propene-1-ol <=> trans-3-Chloroallyl aldehyde. trans-3-Chloro-2-propene-1-ol + NAD+ <=> trans-3-Chloroallyl aldehyde + NADH + H+ (R05233, EC 1.1.1.1). Catalysed by acetaldehyde dehydrogenase / alcohol dehydrogenase: C269_00950; alcohol dehydrogenase, propanol-preferring: C269_01345.
- trans-3-Chloroallyl aldehyde <=> trans-3-Chloroacrylic acid. trans-3-Chloroallyl aldehyde + H2O <=> trans-3-Chloroacrylic acid + 2 H+ (R05237, EC 1.2.1.3). Catalysed by aldehyde dehydrogenase (NAD+): C269_04715.
- cis-3-Chloro-2-propene-1-ol <=> cis-3-Chloroallyl aldehyde. cis-3-Chloro-2-propene-1-ol + NAD+ <=> cis-3-Chloroallyl aldehyde + NADH + H+ (R05234, EC 1.1.1.1). Catalysed by acetaldehyde dehydrogenase / alcohol dehydrogenase: C269_00950; alcohol dehydrogenase, propanol-preferring: C269_01345.
- cis-3-Chloroallyl aldehyde <=> cis-3-Chloroacrylic acid. cis-3-Chloroallyl aldehyde + H2O <=> cis-3-Chloroacrylic acid + 2 H+ (R05238, EC 1.2.1.3). Catalysed by aldehyde dehydrogenase (NAD+): C269_04715.
- 1-Hydroxymethylnaphthalene <=> 1-Naphthaldehyde. 1-Hydroxymethylnaphthalene + NAD+ <=> 1-Naphthaldehyde + NADH + H+ (R06917, EC 1.1.1.1). Catalysed by acetaldehyde dehydrogenase / alcohol dehydrogenase: C269_00950; alcohol dehydrogenase, propanol-preferring: C269_01345.
- (2-Naphthyl)methanol <=> 2-Naphthaldehyde. (2-Naphthyl)methanol + NAD+ <=> 2-Naphthaldehyde + NADH + H+ (R06927, EC 1.1.1.1). Catalysed by acetaldehyde dehydrogenase / alcohol dehydrogenase: C269_00950; alcohol dehydrogenase, propanol-preferring: C269_01345.

Modules complete in this genome
- Pentose phosphate pathway, oxidative phase, glucose-6P => ribulose-5P (M00006)
- Phosphate acetyltransferase-acetate kinase pathway, acetyl-CoA => acetate (M00579)
